A KEGG organism pathway
Organism: Methylomarinovum caldicuralii (Prokaryotes > Bacteria > other Gammaproteobacteria > Methylomarinovum)
Derived from the reference map by orthology, which does not show that the pathway is active here.

Reaction sequence 1
Step 1: ADP => dADP. dADP + Thioredoxin disulfide + H2O <=> Thioredoxin + ADP (R02017, EC 1.17.4.1). Catalysed by ribonucleoside-diphosphate reductase alpha chain: MIT9_P0796, MIT9_P2534; ribonucleoside-diphosphate reductase beta chain: MIT9_P2533.
Step 2: dADP <=> dATP. ATP + dADP <=> ADP + dATP (R01137, EC 2.7.4.6). Catalysed by nucleoside-diphosphate kinase: MIT9_P1454.
Step 3: New starting compound: GDP => dGDP. dGDP + Thioredoxin disulfide + H2O <=> GDP + Thioredoxin (R02019, EC 1.17.4.1). Catalysed by ribonucleoside-diphosphate reductase alpha chain: MIT9_P0796, MIT9_P2534; ribonucleoside-diphosphate reductase beta chain: MIT9_P2533.
Step 4: dGDP <=> dGTP. ATP + dGDP <=> ADP + dGTP (R01857, EC 2.7.4.6). Catalysed by nucleoside-diphosphate kinase: MIT9_P1454.
Step 5: New starting compound: CDP => dCDP. dCDP + Thioredoxin disulfide + H2O <=> Thioredoxin + CDP (R02024, EC 1.17.4.1). Catalysed by ribonucleoside-diphosphate reductase alpha chain: MIT9_P0796, MIT9_P2534; ribonucleoside-diphosphate reductase beta chain: MIT9_P2533.
Step 6: dCDP <=> dCTP. ATP + dCDP <=> ADP + dCTP (R02326, EC 2.7.4.6). Catalysed by nucleoside-diphosphate kinase: MIT9_P1454.
Step 7: New starting compound: UDP <=> dUDP. dUDP + Thioredoxin disulfide + H2O <=> Thioredoxin + UDP (R02018, EC 1.17.4.1). Catalysed by ribonucleoside-diphosphate reductase alpha chain: MIT9_P0796, MIT9_P2534; ribonucleoside-diphosphate reductase beta chain: MIT9_P2533.
Step 8: dUDP <=> dUTP. ATP + dUDP <=> ADP + dUTP (R02331, EC 2.7.4.6). Catalysed by nucleoside-diphosphate kinase: MIT9_P1454.

Reaction sequence 2
Step 1: UDP <=> dUDP. Reaction R02018 (MIT9_P0796, MIT9_P2534, MIT9_P2533), as in step 7 of reaction sequence 1.
Step 2: dUDP <=> dUTP. Reaction R02331 (MIT9_P1454), as in step 8 of reaction sequence 1.
Step 3: dUTP => dUMP. dUTP + H2O <=> dUMP + Diphosphate (R02100, EC 3.6.1.23). Catalysed by dUTP diphosphatase: MIT9_P2260.
Step 4: dUMP => dTMP. dUMP + 5,10-Methylenetetrahydrofolate <=> Dihydrofolate + dTMP (R02101, EC 2.1.1.45). Catalysed by thymidylate synthase: MIT9_P0581.
Step 5: dTMP => dTDP. ATP + dTMP <=> ADP + dTDP (R02094, EC 2.7.4.9). Catalysed by dTMP kinase: MIT9_P1858.
Step 6: dTDP <=> dTTP. ATP + dTDP <=> ADP + dTTP (R02093, EC 2.7.4.6). Catalysed by nucleoside-diphosphate kinase: MIT9_P1454.

Reaction sequence 3
Step 1: IMP => Xanthosine 5'-phosphate. IMP + NAD+ + H2O <=> Xanthosine 5'-phosphate + NADH + H+ (R01130, EC 1.1.1.205). Catalysed by IMP dehydrogenase: MIT9_P0597.
Step 2: Xanthosine 5'-phosphate => GMP. ATP + Xanthosine 5'-phosphate + Ammonia <=> AMP + Diphosphate + GMP (R01230, EC 6.3.5.2). Catalysed by GMP synthase (glutamine-hydrolysing): MIT9_P0598. Alternatively: ATP + Xanthosine 5'-phosphate + L-Glutamine + H2O <=> AMP + Diphosphate + GMP + L-Glutamate (R01231, EC 6.3.5.2). Catalysed by GMP synthase (glutamine-hydrolysing): MIT9_P0598.
Step 3: GMP <=> GDP. ATP + GMP <=> ADP + GDP (R00332, EC 2.7.4.8). Catalysed by guanylate kinase: MIT9_P0354.
Step 4: GDP <=> GTP. ATP + GDP <=> ADP + GTP (R00330, EC 2.7.4.6). Catalysed by nucleoside-diphosphate kinase: MIT9_P1454.

Reaction sequence 4
Step 1: UMP <=> UDP. ATP + UMP <=> ADP + UDP (R00158, EC 2.7.4.22). Catalysed by uridylate kinase: MIT9_P0524.
Step 2: UDP <=> UTP. ATP + UDP <=> ADP + UTP (R00156, EC 2.7.4.6). Catalysed by nucleoside-diphosphate kinase: MIT9_P1454.
Step 3: UTP => CTP. ATP + UTP + Ammonia <=> ADP + Orthophosphate + CTP (R00571, EC 6.3.4.2). Catalysed by CTP synthase: MIT9_P1878. Alternatively: ATP + UTP + L-Glutamine + H2O <=> ADP + Orthophosphate + CTP + L-Glutamate (R00573, EC 6.3.4.2). Catalysed by CTP synthase: MIT9_P1878.
Step 4: CTP <=> CDP. ATP + CDP <=> ADP + CTP (R00570, EC 2.7.4.6). Catalysed by nucleoside-diphosphate kinase: MIT9_P1454.

Reaction sequence 5
Step 1: IMP => N6-(1,2-Dicarboxyethyl)-AMP. GTP + IMP + L-Aspartate <=> GDP + Orthophosphate + N6-(1,2-Dicarboxyethyl)-AMP (R01135, EC 6.3.4.4). Catalysed by adenylosuccinate synthase: MIT9_P0359.
Step 2: N6-(1,2-Dicarboxyethyl)-AMP => AMP. N6-(1,2-Dicarboxyethyl)-AMP <=> Fumarate + AMP (R01083, EC 4.3.2.2). Catalysed by adenylosuccinate lyase: MIT9_P0571.
Step 3: AMP <=> ADP. ATP + AMP <=> 2 ADP (R00127, EC 2.7.4.3). Catalysed by adenylate kinase: MIT9_P1152.
Step 4: ADP <=> ATP. ATP + NDP <=> ADP + Nucleoside triphosphate (R00331, EC 2.7.4.6). Catalysed by nucleoside-diphosphate kinase: MIT9_P1454.

Reaction sequence 6 (genes listed for only part of it)
Step 1: AMP => IMP. Reaction R00181. No gene is listed for this step.
Step 2: IMP => Inosine. IMP + H2O <=> Inosine + Orthophosphate (R01126, EC 3.1.3.5, 3.1.3.-). Catalysed by 5'/3'-nucleotidase: MIT9_P1383; GMP/IMP 5'-nucleotidase: MIT9_P1625.
Step 3: From the substrate of step 1: AMP => Adenosine. AMP + H2O <=> Adenosine + Orthophosphate (R00183, EC 3.1.3.5). Catalysed by 5'/3'-nucleotidase: MIT9_P1383.
Step 4: Adenosine => Inosine. Adenosine + H2O <=> Inosine + Ammonia (R01560, EC 3.5.4.4). Catalysed by purine-nucleoside/S-methyl-5'-thioadenosine phosphorylase / adenosine deaminase: MIT9_P2529.
Step 5: Inosine <=> Hypoxanthine. Inosine + Orthophosphate <=> Hypoxanthine + alpha-D-Ribose 1-phosphate (R01863, EC 2.4.2.1). Catalysed by purine-nucleoside/S-methyl-5'-thioadenosine phosphorylase / adenosine deaminase: MIT9_P2529.
Step 6: Hypoxanthine => Xanthine. Reaction R01768 or R01769. No gene is listed for this step.
Step 7: Xanthine => Urate. Reaction R02103 or R02107. No gene is listed for this step.

Reaction sequence 7 (genes listed for only part of it)
Step 1: GMP => Guanosine. GMP + H2O <=> Guanosine + Orthophosphate (R01227, EC 3.1.3.5, 3.1.3.-). Catalysed by 5'/3'-nucleotidase: MIT9_P1383; GMP/IMP 5'-nucleotidase: MIT9_P1625.
Step 2: Guanosine <=> Guanine. Guanosine + Orthophosphate <=> Guanine + alpha-D-Ribose 1-phosphate (R02147, EC 2.4.2.1). Catalysed by purine-nucleoside/S-methyl-5'-thioadenosine phosphorylase / adenosine deaminase: MIT9_P2529.
Step 3: Guanine => Xanthine. Guanine + H2O <=> Xanthine + Ammonia (R01676, EC 3.5.4.3). Catalysed by guanine deaminase: MIT9_P1295.
Step 4: Xanthine => Urate. Reaction R02103 or R02107. No gene is listed for this step.

Further reactions
* AMP => Adenine. AMP + H2O <=> Adenine + D-Ribose 5-phosphate (R00182, EC 3.2.2.4). Catalysed by pyrimidine/purine-5'-nucleotide nucleosidase: MIT9_P0652.
* Adenine <=> AMP. AMP + Diphosphate <=> Adenine + 5-Phospho-alpha-D-ribose 1-diphosphate (R00190, EC 2.4.2.7). Catalysed by adenine phosphoribosyltransferase: MIT9_P1124.
* Hypoxanthine => IMP. IMP + Diphosphate <=> Hypoxanthine + 5-Phospho-alpha-D-ribose 1-diphosphate (R01132, EC 2.4.2.8). Catalysed by hypoxanthine phosphoribosyltransferase: MIT9_P2571.
* dGTP => Deoxyguanosine. dGTP + H2O <=> Deoxyguanosine + Triphosphate (R01856, EC 3.1.5.1). Catalysed by dGTPase: MIT9_P0873.
* dGMP => Deoxyguanosine. dGMP + H2O <=> Deoxyguanosine + Orthophosphate (R01968, EC 3.1.3.5). Catalysed by 5'/3'-nucleotidase: MIT9_P1383.
* Guanine => GMP. GMP + Diphosphate <=> Guanine + 5-Phospho-alpha-D-ribose 1-diphosphate (R01229, EC 2.4.2.8). Catalysed by hypoxanthine phosphoribosyltransferase: MIT9_P2571.
* dGMP <=> dGDP. ATP + dGMP <=> ADP + dGDP (R02090, EC 2.7.4.8). Catalysed by guanylate kinase: MIT9_P0354.
* CMP => Cytosine. CMP + H2O <=> Cytosine + D-Ribose 5-phosphate (R00510, EC 3.2.2.10). Catalysed by pyrimidine/purine-5'-nucleotide nucleosidase: MIT9_P0652.
* Uracil => UMP. UMP + Diphosphate <=> Uracil + 5-Phospho-alpha-D-ribose 1-diphosphate (R00966, EC 2.4.2.9). Catalysed by pyrimidine operon attenuation protein / uracil phosphoribosyltransferase: MIT9_P0967.
* UMP => Uridine. UMP + H2O <=> Uridine + Orthophosphate (R00963, EC 3.1.3.5). Catalysed by 5'/3'-nucleotidase: MIT9_P1383.
* UMP => Uracil. UMP + H2O <=> Uracil + D-Ribose 5-phosphate (R12955, EC 3.2.2.10). Catalysed by pyrimidine/purine-5'-nucleotide nucleosidase: MIT9_P0652.
* CMP => Cytidine. CMP + H2O <=> Cytidine + Orthophosphate (R00511, EC 3.1.3.5). Catalysed by 5'/3'-nucleotidase: MIT9_P1383.
* CMP <=> CDP. ATP + CMP <=> ADP + CDP (R00512, EC 2.7.4.25). Catalysed by CMP/dCMP kinase: MIT9_P1148.
* dUMP => dUDP. ATP + dUMP <=> ADP + dUDP (R02098, EC 2.7.4.9). Catalysed by dTMP kinase: MIT9_P1858.
* dUMP => Deoxyuridine. dUMP + H2O <=> Deoxyuridine + Orthophosphate (R02102, EC 3.1.3.5). Catalysed by 5'/3'-nucleotidase: MIT9_P1383.
* dCMP => Deoxycytidine. dCMP + H2O <=> Deoxycytidine + Orthophosphate (R01664, EC 3.1.3.5). Catalysed by 5'/3'-nucleotidase: MIT9_P1383.
* dCMP <=> dCDP. ATP + dCMP <=> ADP + dCDP (R01665, EC 2.7.4.25). Catalysed by CMP/dCMP kinase: MIT9_P1148.
* dTMP => Thymidine. dTMP + H2O <=> Thymidine + Orthophosphate (R01569, EC 3.1.3.5). Catalysed by 5'/3'-nucleotidase: MIT9_P1383.
* dTMP => Thymine. dTMP + H2O <=> Thymine + 2-Deoxy-D-ribose 1-phosphate (R12956, EC 3.2.2.10). Catalysed by pyrimidine/purine-5'-nucleotide nucleosidase: MIT9_P0652.
* dTTP => dTMP. dTTP + H2O <=> dTMP + Diphosphate (R11323, EC 3.6.1.9, 3.6.1.-). Catalysed by nucleoside triphosphate diphosphatase: MIT9_P1543; nucleoside triphosphate pyrophosphatase: MIT9_P2127.
* Adenosine <=> AMP. ATP + Adenosine <=> ADP + AMP (R00185, EC 2.7.1.20). Catalysed by adenosine kinase: MIT9_P1544.
* Adenosine <=> Adenine. Adenosine + Orthophosphate <=> Adenine + alpha-D-Ribose 1-phosphate (R01561, EC 2.4.2.1). Catalysed by purine-nucleoside/S-methyl-5'-thioadenosine phosphorylase / adenosine deaminase: MIT9_P2529.
* Xanthine => Xanthosine 5'-phosphate. Xanthosine 5'-phosphate + Diphosphate <=> Xanthine + 5-Phospho-alpha-D-ribose 1-diphosphate (R02142, EC 2.4.2.8). Catalysed by hypoxanthine phosphoribosyltransferase: MIT9_P2571.
* Xanthosine 5'-phosphate => Xanthosine. Xanthosine 5'-phosphate + H2O <=> Xanthosine + Orthophosphate (R02719, EC 3.1.3.5). Catalysed by 5'/3'-nucleotidase: MIT9_P1383.
* ATP => AMP. ATP + H2O <=> AMP + Diphosphate (R00087, EC 3.6.1.9). Catalysed by nucleoside triphosphate diphosphatase: MIT9_P1543.
* GTP => GMP. GTP + H2O <=> GMP + Diphosphate (R00426, EC 3.6.1.9). Catalysed by nucleoside triphosphate diphosphatase: MIT9_P1543.
* UTP => UMP. UTP + H2O <=> UMP + Diphosphate (R00662, EC 3.6.1.9, 3.6.1.-). Catalysed by nucleoside triphosphate diphosphatase: MIT9_P1543; nucleoside triphosphate pyrophosphatase: MIT9_P2127.
* CTP => CMP. CTP + H2O <=> CMP + Diphosphate (R00515, EC 3.6.1.9, 3.6.1.-). Catalysed by nucleoside triphosphate diphosphatase: MIT9_P1543; nucleoside triphosphate pyrophosphatase: MIT9_P2127.
* XTP => Xanthosine 5'-phosphate. XTP + H2O <=> Xanthosine 5'-phosphate + Diphosphate (R02720, EC 3.6.1.66). Catalysed by XTP/dITP diphosphohydrolase: MIT9_P0236.
* dIDP <=> dITP. ATP + dIDP <=> ADP + dITP (R03530, EC 2.7.4.6). Catalysed by nucleoside-diphosphate kinase: MIT9_P1454.
* dITP => 2'-Deoxyinosine 5'-phosphate. dITP + H2O <=> 2'-Deoxyinosine 5'-phosphate + Diphosphate (R03531, EC 3.6.1.66). Catalysed by XTP/dITP diphosphohydrolase: MIT9_P0236.
* 2'-Deoxyinosine 5'-phosphate => Deoxyinosine. 2'-Deoxyinosine 5'-phosphate + H2O <=> Deoxyinosine + Orthophosphate (R12958, EC 3.1.3.5). Catalysed by 5'/3'-nucleotidase: MIT9_P1383.
* IDP <=> ITP. ATP + IDP <=> ADP + ITP (R00722, EC 2.7.4.6). Catalysed by nucleoside-diphosphate kinase: MIT9_P1454.
* dAMP <=> dADP. ATP + dAMP <=> ADP + dADP (R01547, EC 2.7.4.3). Catalysed by adenylate kinase: MIT9_P1152.
* dAMP => Deoxyadenosine. dAMP + H2O <=> Deoxyadenosine + Orthophosphate (R02088, EC 3.1.3.5). Catalysed by 5'/3'-nucleotidase: MIT9_P1383.

This pathway is Nucleotide metabolism - Methylomarinovum caldicuralii.
KEGG pathway mcau01232
Class: Pathway map

Modules complete in this genome
* Adenine ribonucleotide biosynthesis, IMP => ADP,ATP (M00049)
* Guanine ribonucleotide biosynthesis, IMP => GDP,GTP (M00050)
* Pyrimidine ribonucleotide biosynthesis, UMP => UDP/UTP,CDP/CTP (M00052)
* Deoxyribonucleotide biosynthesis, ADP/GDP/CDP/UDP => dATP/dGTP/dCTP/dUTP (M00053)
* Pyrimidine deoxyribonucleotide biosynthesis, UDP => dTTP (M00938)
